SRR9220527.asm1 (Gibbons-Lab/2021_microbiome_course_data): Fatty acid synthesis
Organism: an organism or community that the file does not name
4 reactions and 7 genes.
The model file names no subsystems; reactions are grouped by the subsystem or pathway that their identifiers have in BiGG, VMH, KEGG or MetaCyc, so a group may be only a fragment of its pathway.

1. Fatty acid biosynthesis (n-C14:1)
   Dodecanoyl-ACP (n-C12:0ACP) + 2 H+ + Malonyl-[acyl-carrier protein] + Nicotinamide adenine dinucleotide phosphate - reduced -> Acyl carrier protein + CO2 + H2O + Nicotinamide adenine dinucleotide phosphate + Cis-tetradec-7-enoyl-[acyl-carrier protein] (n-C14:1)  (cytosol)
   Genes: (k141_33_157 and k141_33_159) or (k141_33_156 and k141_33_157 and k141_33_159)
   MetaNetX MNXR99417

2. B-ketoacyl synthetase (octadecanoate), EC 2.3.1.41
   Acetyl-CoA + 23 H+ + 8 Malonyl CoA + 16 Nicotinamide adenine dinucleotide phosphate - reduced -> 8 CO2 + 9 Coenzyme A + 7 H2O + 16 Nicotinamide adenine dinucleotide phosphate + Octadecanoate (n-C18:0)  (cytosol)
   Genes: (k141_15_28 and k141_33_153 and k141_33_155 and k141_33_156 and k141_33_157) or (k141_15_38 and k141_33_153 and k141_33_155 and k141_33_156 and k141_33_157 and k141_33_159)
   MetaNetX MNXR100911

3. B-ketoacyl synthetase (n-C18:1)
   Acetyl-CoA + 22 H+ + 8 Malonyl CoA + 15 Nicotinamide adenine dinucleotide phosphate - reduced -> 8 CO2 + 9 Coenzyme A + 7 H2O + 15 Nicotinamide adenine dinucleotide phosphate + Octadecenoate (n-C18:1)  (cytosol)
   Genes: (k141_15_28 and k141_33_153 and k141_33_155 and k141_33_156 and k141_33_157) or (k141_15_38 and k141_33_153 and k141_33_155 and k141_33_156 and k141_33_157 and k141_33_159)
   MetaNetX MNXR100915

4. B-ketoacyl synthetase (n-C16:1)
   Acetyl-CoA + 19 H+ + 7 Malonyl CoA + 13 Nicotinamide adenine dinucleotide phosphate - reduced -> 7 CO2 + 8 Coenzyme A + 6 H2O + Hexadecenoate (n-C16:1) + 13 Nicotinamide adenine dinucleotide phosphate  (cytosol)
   Genes: (k141_15_28 and k141_33_153 and k141_33_155 and k141_33_156 and k141_33_157) or (k141_15_38 and k141_33_153 and k141_33_155 and k141_33_156 and k141_33_157 and k141_33_159)
   MetaNetX MNXR100923

Genes: k141_33_157, k141_33_159, k141_33_156, k141_15_28, k141_33_153, k141_33_155, k141_15_38